EMBL GEMs Clostridium ihumii AP5: Transport
Organism: Clostridium ihumii AP5
48 reactions and 63 genes.
The model file names no subsystems; reactions are grouped by the subsystem or pathway that their identifiers have in BiGG, VMH, KEGG or MetaCyc, so a group may be only a fragment of its pathway.

- H+ [extracellular space] + 2-Phosphoglycolate [extracellular space] ⇌ 2-Phosphoglycolate [cytosol] + H+ [cytosol]. 2 Phosphoglycolate transport inout via proton symport, no gene assigned.
- Adenosine [extracellular space] + H+ [extracellular space] → Adenosine [cytosol] + H+ [cytosol]. Adenosine transport in via proton symport, encoded by WP_040328176.1.
- L-Aspartate [extracellular space] + H+ [extracellular space] ⇌ L-Aspartate [cytosol] + H+ [cytosol]. L aspartate reversible transport via proton symport, encoded by WP_040328803.1.
- ATP [cytosol] + Calcium [cytosol] + H2O [cytosol] → ADP [cytosol] + H+ [cytosol] + Phosphate [cytosol] + Calcium [extracellular space]. Calcium efflux  via ABC system (EC 3.6.3, 3.6.3.8), encoded by WP_040329418.1.
- Calcium [cytosol] + H+ [extracellular space] ⇌ H+ [cytosol] + Calcium [extracellular space]. Calcium transport inout via proton antiporter, encoded by WP_034439214.1.
- ATP [cytosol] + Cadmium [cytosol] + H2O [cytosol] → ADP [cytosol] + H+ [cytosol] + Phosphate [cytosol] + Cadmium [extracellular space]. Cadmium transport out via ABC system (EC 3.6.3.46), encoded by WP_081770977.1.
- ATP [cytosol] + H2O [cytosol] + Co2+ [extracellular space] → ADP [cytosol] + Co2+ [cytosol] + H+ [cytosol] + Phosphate [cytosol]. Cobalt transport via ABC system, encoded by (WP_040328270.1 and WP_081770978.1) or (WP_040327550.1 and WP_040327552.1 and WP_051540150.1).
- ATP [cytosol] + Cu2+ [cytosol] + H2O [cytosol] → ADP [cytosol] + H+ [cytosol] + Phosphate [cytosol] + Cu2+ [extracellular space]. Copper export via ATPase (EC 3.6.3.4), encoded by WP_051540332.1.
- Cytidine [extracellular space] + H+ [extracellular space] → Cytidine [cytosol] + H+ [cytosol]. Cytidine transport in via proton symport, encoded by WP_040328176.1.
- D-Alanine [extracellular space] + H+ [extracellular space] ⇌ D-Alanine [cytosol] + H+ [cytosol]. D-alanine transport via proton symport, encoded by WP_040329960.1 or WP_040330897.1.
- Dodecanoate (n-C12:0) [periplasm] + H+ [periplasm] → Dodecanoate (n-C12:0) [cytosol] + H+ [cytosol]. Dodecanoate transport via proton symport, no gene assigned.
- ATP [cytosol] + H2O [cytosol] + Cys-Gly [extracellular space] → ADP [cytosol] + Cys-Gly [cytosol] + H+ [cytosol] + Phosphate [cytosol]. Dipeptide transport via ABC system  cgly, encoded by WP_040330161.1 and WP_040330162.1 and WP_040330163.1 and WP_040330164.1.
- Ethanolamine [extracellular space] + H+ [extracellular space] → Ethanolamine [cytosol] + H+ [cytosol]. Ethanolamine transport inout via proton symport, encoded by WP_040329591.1.
- ATP [cytosol] + H2O [cytosol] + Fe2+ [extracellular space] → ADP [cytosol] + Fe2+ [cytosol] + H+ [cytosol] + Phosphate [cytosol]. Iron (II) transport via ABC system, encoded by WP_034438094.1 or WP_034438609.1 or WP_040330639.1 or (WP_034439891.1 and WP_034439893.1) or (WP_040327316.1 and WP_040327318.1) or (WP_040328729.1 and WP_081770931.1).
- ATP [cytosol] + H2O [cytosol] + Fe3+ [extracellular space] → ADP [cytosol] + Fe3+ [cytosol] + H+ [cytosol] + Phosphate [cytosol]. Iron (III) transport via ABC system (EC 3.6.3.30), encoded by WP_040328729.1 and WP_081770931.1.
- Formate [extracellular space] + H+ [extracellular space] → Formate [cytosol] + H+ [cytosol]. Formate transport in via proton symport, encoded by WP_040329743.1.
- Phosphoenolpyruvate [cytosol] + Galactitol [extracellular space] → Galactitol 1-phosphate [cytosol] + Pyruvate [cytosol]. Galactitol transport via PEP:Pyr PTS, no gene assigned.
- L-Glutamate [extracellular space] + H+ [extracellular space] ⇌ L-Glutamate [cytosol] + H+ [cytosol]. L glutamate transport via proton symport  reversible, encoded by WP_034438329.1 or WP_040328803.1.
- L-Glutamate [extracellular space] + Sodium [extracellular space] → L-Glutamate [cytosol] + Sodium [cytosol]. Na+/glutamate symport, encoded by WP_034438329.1 or WP_040328803.1.
- ATP [cytosol] + H2O [cytosol] + Glycerol 3-phosphate [extracellular space] → ADP [cytosol] + Glycerol 3-phosphate [cytosol] + H+ [cytosol] + Phosphate [cytosol]. Sn-Glycerol 3-phosphate transport via ABC system (EC 3.6.3.20), encoded by WP_040328116.1 and WP_040328117.1 and WP_040328118.1.
- H+ [periplasm] + Hexadecanoate (n-C16:0) [periplasm] → H+ [cytosol] + Hexadecanoate (n-C16:0) [cytosol]. Hexadecanoate transport via proton symport, no gene assigned.
- ATP [cytosol] + H2O [cytosol] + L-Histidine [extracellular space] → ADP [cytosol] + H+ [cytosol] + L-Histidine [cytosol] + Phosphate [cytosol]. L-histidine transport via ABC system (EC 3.6.3.21), no gene assigned.
- Indole 3 acetaldehyde [cytosol] ⇌ Indole 3 acetaldehyde [extracellular space]. Indoleacetaldehyde transport  extracellular, no gene assigned.
- H+ [extracellular space] + L-Isoleucine [extracellular space] ⇌ H+ [cytosol] + L-Isoleucine [cytosol]. L isoleucine reversible transport via proton symport, encoded by WP_040327664.1.
- ATP [cytosol] + H2O [cytosol] + Potassium [extracellular space] → ADP [cytosol] + H+ [cytosol] + Potassium [cytosol] + Phosphate [cytosol]. Potassium ABC transporter (EC 3.6.3.12), encoded by WP_040329727.1 and WP_040329728.1 and WP_040329729.1.
- H+ [extracellular space] + L-Leucine [extracellular space] ⇌ H+ [cytosol] + L-Leucine [cytosol]. L leucine reversible transport via proton symport, encoded by WP_040327664.1.
- L-Lactate [cytosol] + Sodium [cytosol] + 2 H+ [extracellular space] + L-Malate [extracellular space] → 2 H+ [cytosol] + L-Malate [cytosol] + L-Lactate [extracellular space] + Sodium [extracellular space]. Malate HNa lactate antiporter, encoded by WP_040330374.1.
- Phosphoenolpyruvate [cytosol] + D-Mannose [extracellular space] → D-Mannose 6-phosphate [cytosol] + Pyruvate [cytosol]. D-mannose transport via PEP:Pyr PTS, encoded by WP_034439209.1.
- ATP [cytosol] + H2O [cytosol] + L-Methionine [extracellular space] → ADP [cytosol] + H+ [cytosol] + L-Methionine [cytosol] + Phosphate [cytosol]. L-methionine transport via ABC system, encoded by WP_034440280.1 and WP_034440284.1 and WP_081770926.1.
- Magnesium [extracellular space] → Magnesium [cytosol]. Magnesium transport in/out via permease (no H+), encoded by WP_040330522.1 or WP_040330934.1.
- ATP [cytosol] + H2O [cytosol] + Nickel [extracellular space] → ADP [cytosol] + H+ [cytosol] + Nickel [cytosol] + Phosphate [cytosol]. Nickel transport via ABC system (EC 3.6.3.24), no gene assigned.
- H+ [periplasm] + Octadecanoate (n-C18:0) [periplasm] → H+ [cytosol] + Octadecanoate (n-C18:0) [cytosol]. Octadecanoate transport via proton symport, no gene assigned.
- H+ [periplasm] + Octadecenoate (n-C18:1) [periplasm] → H+ [cytosol] + Octadecenoate (n-C18:1) [cytosol]. Octadecenoate transport via proton symport, no gene assigned.
- Phthiocerol dimycocerosate A (Mtb) [cytosol] → Phthiocerol dimycocerosate A (Mtb) [extracellular space]. Pdima translocase, no gene assigned.
- ATP [cytosol] + H2O [cytosol] + Phosphate [extracellular space] → ADP [cytosol] + H+ [cytosol] + 2 Phosphate [cytosol]. Phosphate transport via ABC system (EC 3.6.3.27), encoded by WP_034438345.1 or (WP_034438345.1 and WP_034438346.1 and WP_034438348.1 and WP_034438349.1).
- 3 Sodium [extracellular space] + Phosphate [extracellular space] → 3 Sodium [cytosol] + Phosphate [cytosol]. Phosphate transport in/out via three Na+ symporter, encoded by WP_040327557.1.
- ATP [cytosol] + H2O [cytosol] + Putrescine [extracellular space] → ADP [cytosol] + H+ [cytosol] + Phosphate [cytosol] + Putrescine [cytosol]. Putrescine transport via ABC system (EC 3.6.3.31), encoded by WP_040327593.1 and WP_040327594.1 and WP_051540153.1.
- Putrescine [cytosol] + Agmatine [periplasm] ⇌ Agmatine [cytosol] + Putrescine [periplasm]. Agmatine/putrescine antiporter (periplasm), no gene assigned.
- H+ [extracellular space] + Riboflavin [extracellular space] → H+ [cytosol] + Riboflavin [cytosol]. Riboflavin transport in via proton symport, encoded by WP_040329709.1.
- H+ [extracellular space] + Sulfate [extracellular space] → H+ [cytosol] + Sulfate [cytosol]. Sulfate transport in via proton symport, encoded by WP_040327769.1.
- ATP [cytosol] + H2O [cytosol] + Spermidine [extracellular space] → ADP [cytosol] + H+ [cytosol] + Phosphate [cytosol] + Spermidine [cytosol]. Spermidine transport via ABC system (EC 3.6.3.31), encoded by WP_040327593.1 and WP_040327594.1 and WP_051540153.1.
- Sulfur [extracellular space] ⇌ Sulfur [cytosol]. Sulfur diffusion, spontaneous (no gene).
- ATP [cytosol] + H2O [cytosol] + Taurine [extracellular space] → ADP [cytosol] + H+ [cytosol] + Phosphate [cytosol] + Taurine [cytosol]. Taurine transport via ABC system (EC 3.6.3.36), encoded by (WP_040327736.1 and WP_040330559.1 and WP_040330561.1) or (WP_040330623.1 and WP_051540522.1 and WP_051540523.1).
- H+ [extracellular space] + Thymidine [extracellular space] → H+ [cytosol] + Thymidine [cytosol]. Thymidine transport in via proton symport, encoded by WP_040328176.1.
- H+ [periplasm] + Tetradecanoate (n-C14:0) [periplasm] → H+ [cytosol] + Tetradecanoate (n-C14:0) [cytosol]. Tetradecanoate transport via proton symport, no gene assigned.
- H+ [extracellular space] + L-Valine [extracellular space] ⇌ H+ [cytosol] + L-Valine [cytosol]. L valine reversible transport via proton symport, encoded by WP_040327664.1.
- H+ [extracellular space] + Xanthine [extracellular space] → H+ [cytosol] + Xanthine [cytosol]. Xanthine transport in via proton symport, encoded by WP_040329211.1.
- ATP [cytosol] + H2O [cytosol] + Zinc [extracellular space] → ADP [cytosol] + H+ [cytosol] + Phosphate [cytosol] + Zinc [cytosol]. Zinc transport via ABC system (EC 3.6.3.5), encoded by WP_040329621.1 and WP_040329622.1 and WP_040330491.1.

Genes: WP_040328176.1, WP_040328803.1, WP_040329418.1, WP_034439214.1, WP_081770977.1, WP_040328270.1, WP_081770978.1, WP_040327550.1, WP_040327552.1, WP_051540150.1, WP_051540332.1, WP_040329960.1, WP_040330897.1, WP_040330161.1, WP_040330162.1, WP_040330163.1, WP_040330164.1, WP_040329591.1, WP_034438094.1, WP_034438609.1, WP_040330639.1, WP_034439891.1, WP_034439893.1, WP_040327316.1, WP_040327318.1, WP_040328729.1, WP_081770931.1, WP_040329743.1, WP_034438329.1, WP_040328116.1, WP_040328117.1, WP_040328118.1, WP_040327664.1, WP_040329727.1, WP_040329728.1, WP_040329729.1, WP_040330374.1, WP_034439209.1, WP_034440280.1, WP_034440284.1, WP_081770926.1, WP_040330522.1, WP_040330934.1, WP_034438345.1, WP_034438346.1, WP_034438348.1, WP_034438349.1, WP_040327557.1, WP_040327593.1, WP_040327594.1, WP_051540153.1, WP_040329709.1, WP_040327769.1, WP_040327736.1, WP_040330559.1, WP_040330561.1, WP_040330623.1, WP_051540522.1, WP_051540523.1, WP_040329211.1, WP_040329621.1, WP_040329622.1, WP_040330491.1